curated_model_2017_09_19_11:19:20 (gulermalaria/iPfal17_curation): Cell Envelope Biosynthesis
Organism: an organism or community that the file does not name
5 reactions and 4 genes.
The model file names no subsystems; reactions are grouped by the subsystem or pathway that their identifiers have in BiGG, VMH, KEGG or MetaCyc, so a group may be only a fragment of its pathway.

1. glutamine-fructose-6-phosphate transaminase (isomerizing), EC 2.6.1.16
   D Fructose 6 phosphate + L_Glutamine → D Glucosamine 6 phosphate + L_Glutamate  (cytoplasm)
   Genes: PF10_0245

2. UDP-N-acetylglucosamine diphosphorylase, EC 2.7.7.23
   N Acetyl D glucosamine 1 phosphate + H + UTP → Diphosphate + UDP N acetyl D glucosamine  (cytoplasm)
   Genes: MAL13P1_218

3. GDP-mannose 4,6-dehydratase, EC 4.2.1.47
   GDP D mannose → GDP 4 dehydro 6 deoxy D mannose + H2O  (cytoplasm)
   Genes: PF08_0077

4. inositol-phosphate phosphatase, EC 3.1.3.25
   H2O + 1D myo Inositol 1 phosphate → myo_Inositol + Phosphate  (cytoplasm)

5. UTP-glucose-1-phosphate uridylyltransferase (irreversible), EC 2.7.7.64, 2.7.7.9
   D Glucose 1 phosphate + H + UTP → Diphosphate + UDPglucose  (cytoplasm)
   Genes: MAL13P1_218 or PFE0875c